One subsystem of 699186.6 (emmamglass/PATHGENN), a genome-scale metabolic model of Enterococcus faecalis R712: 3 reactions and 4 genes.
The model file names no subsystems; reactions are grouped by the subsystem or pathway that their identifiers have in BiGG, VMH, KEGG or MetaCyc, so a group may be only a fragment of its pathway.
Identifiers like tep:TepRe1_0750 are KEGG genes, often of other species, which seem to stand in for this genome's matching genes.

1. R06099, EC 3.2.1.23
   LacCer + H2O <-> alpha-D-Galactose + Glucocerebroside  (cytosol)
   Genes: tep:TepRe1_0750 or pmw:B2K_29645

2. Sulfatide sulfohydrolase, EC 3.1.6.1, 3.1.6.8
   Sulfatide + H2O <-> Sulfate + H+ + Cerebroside  (cytosol)
   Genes: vir:X953_15095

3. Acylneuraminyl hydrolase, EC 3.2.1.18
   Cerebroside + 5-acetamido-3,5-dideoxy-D-glycero-beta-D-galacto-non-2-ulopyranosonate <-> GM4 + H2O  (cytosol)
   Genes: roo:G5S37_06950

Subsystem: Sphingolipid metabolism